v4.1.2 (Halion1/dFBA-Y.lipo): Biosynthesis of secondary metabolites (part 3 of 3)
Organism: Yarrowia lipolytica
401 reactions and 246 genes.

- glycogen + H2O → D-glucose in the cytoplasm. glucan 1,4-alpha-glucosidase (EC 2.4.1.25, 3.2.1.33), encoded by YALI0A19074g. PMID 11094287. Reaction included due to orthology and bidirectional BLAST with S. cerevisiae gene, added by getModelFromHomology
- ATP + D-glucose → ADP + D-glucose 6-phosphate + H+ in the cytoplasm. hexokinase (D-glucose:ATP) (EC 2.7.1.1, 2.7.1.2), encoded by YALI0B22308g or YALI0E15488g. PMID 6394965. Reaction included due to bidirectional BLAST with S. cerevisiae gene, added by getModelFromHomology
- D-glucose 6-phosphate ⇌ D-glucose 1-phosphate in the cytoplasm. phosphoglucomutase (EC 5.4.2.2), encoded by YALI0E02090g. PMID 18042468, 8119301. Reaction included due to orthology and bidirectional BLAST with S. cerevisiae gene, added by getModelFromHomology
- H+ + L-gamma-glutamyl phosphate + NADPH → L-glutamic 5-semialdehyde + NADP(+) + phosphate in the cytoplasm. glutamate-5-semialdehyde dehydrogenase (EC 1.2.1.41), encoded by YALI0E30481g. Reaction included due to orthology and bidirectional BLAST with S. cerevisiae gene, added by getModelFromHomology
- glycogen + phosphate → D-glucose 1-phosphate in the cytoplasm. glycogen phosphorylase (EC 2.4.1.1), encoded by YALI0F04169g. Reaction included due to orthology and bidirectional BLAST with S. cerevisiae gene, added by getModelFromHomology
- GTP + 3 H2O → 2,5-diamino-4-hydroxy-6-(5-phosphoribosylamino)pyrimidine + diphosphate + formate + 2 H+ in the cytoplasm. GTP cyclohydrolase II (EC 3.5.4.25), encoded by YALI0E02288g. Reaction included due to orthology and bidirectional BLAST with S. cerevisiae gene, added by getModelFromHomology
- ATP + D-fructose → ADP + D-fructose 6-phosphate + H+ in the cytoplasm. hexokinase (D-fructose:ATP) (EC 2.7.1.1), encoded by YALI0B22308g. Reaction included due to bidirectional BLAST with S. cerevisiae gene, added by getModelFromHomology
- ATP + D-mannose → ADP + D-mannose 6-phosphate + H+ in the cytoplasm. hexokinase (D-mannose:ATP) (EC 2.7.1.1), encoded by YALI0B22308g. Reaction included due to bidirectional BLAST with S. cerevisiae gene, added by getModelFromHomology
- D-mannose 1-phosphate ⇌ D-mannose 6-phosphate in the cytoplasm. phosphomannomutase (EC 5.4.2.8), encoded by YALI0D13112g. Reaction included due to bidirectional BLAST with S. cerevisiae gene, added by getModelFromHomology
- isocitrate + NADP(+) → 2-oxoglutarate + CO2 + NADPH in the peroxisome. isocitrate dehydrogenase (NADP+), peroxisomal (EC 1.1.1.42), encoded by YALI0F04095g. PMID 9175438. Reaction included due to orthology and bidirectional BLAST with S. cerevisiae gene, added by getModelFromHomology
- ATP + CoA + itaconate ⇌ ADP + itaconyl-CoA + phosphate in the mitochondrion. itaconate-CoA ligase (ADP-forming) (EC 6.2.1.5), encoded by YALI0D04741g and YALI0E24013g. PMID 9874242. Reaction included due to orthology and bidirectional BLAST with S. cerevisiae gene, added by getModelFromHomology
- L-allothreonine → acetaldehyde + L-glycine in the cytoplasm. L-allo-threonine aldolase (EC 4.1.2.48), encoded by YALI0A21417g. PMID 9151955. Reaction included due to orthology and bidirectional BLAST with S. cerevisiae gene, added by getModelFromHomology
- 1-pyrroline-3-hydroxy-5-carboxylic acid + 2 H+ + NADPH → L-proline + NADP(+) in the cytoplasm. L-hydroxyproline reductase (NADP) (EC 1.5.1.2), encoded by YALI0B14399g. Reaction included due to orthology with S. cerevisiae gene, added by getModelFromHomology
- L-serine → ammonium + pyruvate in the cytoplasm. L-serine deaminase (EC 4.3.1.17, 4.3.1.19), encoded by YALI0E10307g. PMID 2194168. Reaction included due to bidirectional BLAST with S. cerevisiae gene, added by getModelFromHomology
- L-threonine → 2-oxobutanoate + ammonium in the mitochondrion. L-threonine deaminase (EC 4.3.1.19), encoded by YALI0D02497g. PMID 3289762. Reaction included due to orthology and bidirectional BLAST with S. cerevisiae gene, added by getModelFromHomology
- 2-oxobutanoate + H+ + pyruvate → (S)-2-acetyl-2-hydroxybutanoate + CO2 in the mitochondrion. 2-aceto-2-hydroxybutanoate synthase (EC 2.2.1.6), encoded by YALI0C00253g or (YALI0C09636g and YALI0C00253g). PMID 8972574. Reaction included due to orthology and bidirectional BLAST with S. cerevisiae gene, added by getModelFromHomology, manual curated grRules
- (S)-2-acetyl-2-hydroxybutanoate + H+ + NADPH → (2R,3R)-2,3-dihydroxy-3-methylpentanoate + NADP(+) in the mitochondrion. ketol-acid reductoisomerase (2-aceto-2-hydroxybutanoate) (EC 1.1.1.86), encoded by YALI0D03135g. PMID 3027658. Reaction included due to orthology and bidirectional BLAST with S. cerevisiae gene, added by getModelFromHomology
- (2R,3R)-2,3-dihydroxy-3-methylpentanoate → (S)-3-methyl-2-oxopentanoate + H2O in the mitochondrion. dihydroxy-acid dehydratase (2,3-dihydroxy-3-methylpentanoate) (EC 4.2.1.9), encoded by YALI0C23408g. PMID 14576278. Reaction included due to orthology and bidirectional BLAST with S. cerevisiae gene, added by getModelFromHomology
- (S)-2,3-epoxysqualene → lanosterol in the cytoplasm. lanosterol synthase (EC 5.4.99.7), encoded by YALI0F04378g. Reaction included due to bidirectional BLAST with S. cerevisiae gene, added by getModelFromHomology
- 2 H+ + lanosterol + 3 NADPH + 3 oxygen → 4,4-dimethyl-5alpha-cholesta-8,14,24-trien-3beta-ol + formate + 4 H2O + 3 NADP(+) in the cytoplasm. cytochrome P450 lanosterol 14-alpha-demethylase (NADP) (EC 1.14.13.70, 1.6.2.4), encoded by YALI0B05126g and YALI0D04422g. PMID 10622712. Reaction included due to bidirectional BLAST with S. cerevisiae gene, added by getModelFromHomology
- 4,4-dimethyl-5alpha-cholesta-8,14,24-trien-3beta-ol + H+ + NADPH → 14-demethyllanosterol + NADP(+) in the cytoplasm. C-14 sterol reductase (EC 1.3.1.70), encoded by YALI0B23298g. Reaction included due to orthology and bidirectional BLAST with S. cerevisiae gene, added by getModelFromHomology
- D-mannose 1-phosphate + GTP + H+ → diphosphate + GDP-alpha-D-mannose in the cytoplasm. mannose-1-phosphate guanylyltransferase (EC 2.7.7.13), encoded by YALI0C06490g. Reaction included due to orthology and bidirectional BLAST with S. cerevisiae gene, added by getModelFromHomology
- (2S,3R)-3-hydroxybutane-1,2,3-tricarboxylic acid → pyruvate + succinate in the mitochondrion. methylisocitrate lyase (EC 4.1.3.30), encoded by YALI0C16885g or YALI0F31999g. PMID 16332871.
- H+ + 2 pyruvate → 2-acetyllactic acid + CO2 in the mitochondrion. acetolactate synthase (EC 2.2.1.6), encoded by YALI0C00253g or (YALI0C09636g and YALI0C00253g). PMID 8972574. Reaction included due to orthology and bidirectional BLAST with S. cerevisiae gene, added by getModelFromHomology, manual curated grRules
- 2-acetyllactic acid + H+ + NADPH → (R)-2,3-dihydroxy-3-methylbutanoate + NADP(+) in the mitochondrion. acetohydroxy acid isomeroreductase (EC 1.1.1.86), encoded by YALI0D03135g. PMID 8972574. Reaction included due to orthology and bidirectional BLAST with S. cerevisiae gene, added by getModelFromHomology
- (R)-2,3-dihydroxy-3-methylbutanoate → 3-methyl-2-oxobutanoate + H2O in the mitochondrion. dihydroxy-acid dehydratase (2,3-dihydroxy-3-methylbutanoate) (EC 4.2.1.9), encoded by YALI0C23408g. PMID 14576278. Reaction included due to orthology and bidirectional BLAST with S. cerevisiae gene, added by getModelFromHomology
- CoA + NAD + pyruvate → acetyl-CoA + CO2 + NADH in the mitochondrion. pyruvate dehydrogenase (EC 1.2.4.1, 1.8.1.4, 2.3.1.12), encoded by YALI0E27005g and YALI0F20702g and YALI0D20768g and YALI0B09845g and YALI0D23683g. PMID 8433986. Reaction included due to orthology and bidirectional BLAST with S. cerevisiae gene, added by getModelFromHomology, manual curated grRules
- ATP + dADP → ADP + dATP in the cytoplasm. nucleoside diphosphate kinase (EC 2.7.4.6), encoded by YALI0F09229g. Reaction included due to orthology with S. cerevisiae gene, added by getModelFromHomology
- ATP + dCDP → ADP + dCTP in the cytoplasm. nucleoside diphosphate kinase (EC 2.7.4.6), encoded by YALI0F09229g. Reaction included due to orthology with S. cerevisiae gene, added by getModelFromHomology
- ATP + dGDP → ADP + dGTP in the cytoplasm. nucleoside diphosphate kinase (EC 2.7.4.6), encoded by YALI0F09229g. Reaction included due to orthology with S. cerevisiae gene, added by getModelFromHomology
- ATP + dTDP → ADP + dTTP in the cytoplasm. nucleoside diphosphate kinase (EC 2.7.4.6), encoded by YALI0F09229g. Reaction included due to orthology with S. cerevisiae gene, added by getModelFromHomology
- ATP + GDP → ADP + GTP in the cytoplasm. nucleoside diphosphate kinase (EC 2.7.4.6), encoded by YALI0F09229g. Reaction included due to orthology with S. cerevisiae gene, added by getModelFromHomology
- ATP + IDP → ADP + ITP in the cytoplasm. nucleoside diphosphate kinase (EC 2.7.4.6), encoded by YALI0F09229g. Reaction included due to orthology with S. cerevisiae gene, added by getModelFromHomology
- ATP + dIDP ⇌ ADP + dITP in the cytoplasm. nucleoside diphosphate kinase (EC 2.7.4.6), encoded by YALI0F09229g. Reaction included due to orthology with S. cerevisiae gene, added by getModelFromHomology
- ATP + dUDP ⇌ ADP + dUTP in the cytoplasm. nucleoside diphosphate kinase (EC 2.7.4.6), encoded by YALI0F09229g. Reaction included due to orthology with S. cerevisiae gene, added by getModelFromHomology
- ATP + UDP → ADP + UTP in the cytoplasm. nucleoside-diphosphate kinase (ATP:UDP) (EC 2.7.4.6), encoded by YALI0F09229g. Reaction included due to orthology with S. cerevisiae gene, added by getModelFromHomology
- methanethiol + O-acetyl-L-homoserine → acetate + H+ + L-methionine in the cytoplasm. O-acetylhomoserine (thiol)-lyase (EC 2.5.1.47, 2.5.1.49), encoded by YALI0D25168g. PMID 15042590. Reaction included due to orthology and bidirectional BLAST with S. cerevisiae gene, added by getModelFromHomology
- hydrogen sulfide + O-acetyl-L-homoserine → acetate + H+ + L-homocysteine in the cytoplasm. O-acetylhomoserine (thiol)-lyase (EC 2.5.1.47, 2.5.1.49), encoded by YALI0D25168g. PMID 15042590. Reaction included due to orthology and bidirectional BLAST with S. cerevisiae gene, added by getModelFromHomology
- 2 5-aminolevulinate → H+ + 2 H2O + porphobilinogen in the cytoplasm. porphobilinogen synthase (EC 4.2.1.24), encoded by YALI0F20790g. Reaction included due to orthology and bidirectional BLAST with S. cerevisiae gene, added by getModelFromHomology
- H2O + 4 porphobilinogen → 4 ammonium + preuroporphyrinogen in the cytoplasm. hydroxymethylbilane synthase (EC 2.5.1.61), encoded by YALI0F26609g. Reaction included due to orthology and bidirectional BLAST with S. cerevisiae gene, added by getModelFromHomology
- preuroporphyrinogen → H2O + uroporphyrinogen III in the cytoplasm. uroporphyrinogen-III synthase (EC 4.2.1.75), encoded by YALI0F09449g. Reaction included due to orthology with S. cerevisiae gene, added by getModelFromHomology
- 4 H+ + uroporphyrinogen III → 4 CO2 + coproporphyrinogen III in the cytoplasm. uroporphyrinogen decarboxylase (uroporphyrinogen III) (EC 4.1.1.37), encoded by YALI0C01716g. Reaction included due to orthology and bidirectional BLAST with S. cerevisiae gene, added by getModelFromHomology
- coproporphyrinogen III + 2 H+ + oxygen → 2 CO2 + 2 H2O + protoporphyrinogen in the cytoplasm. coproporphyrinogen oxidase (O2 required) (EC 1.3.3.3), encoded by YALI0E29975g. Reaction included due to orthology and bidirectional BLAST with S. cerevisiae gene, added by getModelFromHomology
- FAD + L-proline → 1-pyrroline-5-carboxylate + FADH2 in the mitochondrion. proline oxidase (NAD) (EC 1.5.5.2), encoded by YALI0B09625g. Reaction included due to orthology with S. cerevisiae gene, added by getModelFromHomology
- 3 oxygen + 2 protoporphyrinogen → 6 H2O + 2 protoporphyrin in the mitochondrion. protoporphyrinogen oxidase (EC 1.3.3.4), encoded by YALI0D23331g. Reaction included due to orthology with S. cerevisiae gene, added by getModelFromHomology
- iron + protoporphyrin → ferroheme b + 2 H+ in the mitochondrion. ferrochelatase (EC 4.99.1.1), encoded by YALI0F19470g. Reaction included due to orthology and bidirectional BLAST with S. cerevisiae gene, added by getModelFromHomology
- farnesyl diphosphate + ferroheme b + H2O → diphosphate + heme o in the mitochondrion. Heme O synthase (EC 2.5.1.-), encoded by YALI0F23727g. PMID 11788607. Reaction included due to orthology and bidirectional BLAST with S. cerevisiae gene, added by getModelFromHomology
- nicotinamide ribose + phosphate → alpha-D-ribose 1-phosphate + H+ + nicotinamide in the cytoplasm. purine-nucleoside phosphorylase (EC 2.4.2.1, 2.4.2.28, 3.2.2.3), encoded by YALI0F03597g and YALI0B13420g and YALI0F30129g. PMID 17482543. Reaction included due to orthology and bidirectional BLAST with S. cerevisiae gene, added by getModelFromHomology
- guanosine + phosphate ⇌ alpha-D-ribose 1-phosphate + guanine in the cytoplasm. guanosine phosphorylase (EC 2.4.2.1), encoded by YALI0F30129g. PMID 23670538. Reaction included due to orthology and bidirectional BLAST with S. cerevisiae gene, added by getModelFromHomology
- inosine + phosphate ⇌ alpha-D-ribose 1-phosphate + hypoxanthine in the cytoplasm. inosine phosphorylase (EC 2.4.2.1), encoded by YALI0F30129g. PMID 23670538. Reaction included due to orthology and bidirectional BLAST with S. cerevisiae gene, added by getModelFromHomology
- guanosine + phosphate ⇌ alpha-D-ribose 1-phosphate + guanine in the mitochondrion. guanosine phosphorylase (EC 2.4.2.1), encoded by YALI0F30129g. PMID 23670538. Reaction included due to orthology and bidirectional BLAST with S. cerevisiae gene, added by getModelFromHomology
- 1-pyrroline-5-carboxylate + 2 H+ + NADPH → L-proline + NADP(+) in the cytoplasm. pyrroline-5-carboxylate reductase (EC 1.5.1.2), encoded by YALI0B14399g. Reaction included due to orthology with S. cerevisiae gene, added by getModelFromHomology
- ATP + riboflavin → ADP + FMN + H+ in the mitochondrion. riboflavin kinase (EC 2.7.1.26), encoded by YALI0B01826g. Reaction included due to orthology with S. cerevisiae gene, added by getModelFromHomology
- 3-hexaprenyl-4,5-dihydroxybenzoic acid + S-adenosyl-L-methionine → 3-hexaprenyl-4-hydroxy-5-methoxybenzoic acid + H+ + S-adenosyl-L-homocysteine in the mitochondrion. S-adenosyl-L-methionine:3-hexaprenyl-4,5-dihydroxylate O-methyltransferase (EC 1.14.13.-, 2.1.1.114, 2.1.1.201, 2.1.1.64, 2.7.-.-), encoded by YALI0F27247g and YALI0B15664g and YALI0A09042g and YALI0F27313g and YALI0C18205g and YALI0B15884g and YALI0E15224g. PMID 15792955. Reaction included due to orthology and bidirectional BLAST with S. cerevisiae gene, added by getModelFromHomology, manual curated grRules
- H+ + NADH + oxygen + squalene → (S)-2,3-epoxysqualene + H2O + NAD in the endoplasmic reticulum. squalene epoxidase (NAD) (EC 1.14.14.17), encoded by YALI0E15730g. PMID 10622712. Reaction included due to orthology and bidirectional BLAST with S. cerevisiae gene, added by getModelFromHomology
- H+ + NADPH + oxygen + squalene → (S)-2,3-epoxysqualene + H2O + NADP(+) in the endoplasmic reticulum. squalene epoxidase (NADP) (EC 1.14.14.17), encoded by YALI0E15730g. PMID 10622712. Reaction included due to orthology and bidirectional BLAST with S. cerevisiae gene, added by getModelFromHomology
- 5,10-methenyl-THF + H2O → 5-formyltetrahydrofolic acid + H+ in the mitochondrion. tetrahydrofolate aminomethyltransferase (EC 1.4.4.2, 1.8.1.4, 2.1.2.10), encoded by YALI0E00242g and YALI0F02849g and YALI0D20768g and YALI0A09856g. Reaction included due to orthology and bidirectional BLAST with S. cerevisiae gene, added by getModelFromHomology, manual curated grRules
- isopentenyl diphosphate + pentaprenyl diphosphate → diphosphate + hexaprenyl diphosphate in the mitochondrion. trans-pentaprenyltranstransferase (EC 2.5.1.-), encoded by YALI0C18755g. PMID 2198286. Reaction included due to orthology and bidirectional BLAST with S. cerevisiae gene, added by getModelFromHomology
- 4-hydroxybenzoate + hexaprenyl diphosphate → 3-hexaprenyl-4-hydroxybenzoic acid + diphosphate in the mitochondrion. hydroxybenzoate octaprenyltransferase (EC 2.5.1.39), encoded by YALI0F05610g. Reaction included due to orthology and bidirectional BLAST with S. cerevisiae gene, added by getModelFromHomology
- UDP-D-glucose ⇌ UDP-D-galactose in the cytoplasm. UDPglucose 4-epimerase (EC 5.1.3.2, 5.1.3.3), encoded by YALI0E26829g. Reaction included due to orthology and bidirectional BLAST with S. cerevisiae gene, added by getModelFromHomology
- lauroyl-CoA + malonyl-CoA + H+ → CO2 + CoA + 3-oxotetradecanoyl-CoA in the endoplasmic reticulum membrane. elongase I (3-oxotetradecanoyl-CoA) (EC 2.3.1.199), encoded by YALI0B20196g. PMID 22345606. Reaction included due to bidirectional BLAST with S. cerevisiae gene, added by getModelFromHomology
- H+ + 3-oxotetradecanoyl-CoA + NADPH → NADP(+) + (S)-3-hydroxytetradecanoyl-CoA in the endoplasmic reticulum membrane. B-ketoacyl-CoA reductase ((S)-3-hydroxytetradecanoyl-CoA) (EC 1.1.1.330), encoded by YALI0A06787g. PMID 22345606. Reaction included due to orthology and bidirectional BLAST with S. cerevisiae gene, added by getModelFromHomology
- (S)-3-hydroxytetradecanoyl-CoA ⇌ H2O + trans-tetradec-2-enoyl-CoA in the endoplasmic reticulum membrane. B-hydroxyacyl-CoA dehydratase (trans-tetradec-2-enoyl-CoA) (EC 4.2.1.134), encoded by YALI0F11935g. PMID 22345606. Reaction included due to orthology with S. cerevisiae gene, added by getModelFromHomology
- H+ + NADPH + trans-tetradec-2-enoyl-CoA → myristoyl-CoA + NADP(+) in the endoplasmic reticulum membrane. trans-2-enoyl-CoA reductase (n-C14:0CoA) (EC 1.3.1.93), encoded by YALI0A04983g. PMID 22345606. Reaction included due to orthology with S. cerevisiae gene, added by getModelFromHomology
- malonyl-CoA + H+ + myristoyl-CoA → CO2 + CoA + 3-oxopalmitoyl-CoA in the endoplasmic reticulum membrane. elongase I (3-oxopalmitoyl-CoA) (EC 2.3.1.199), encoded by YALI0B20196g. PMID 22345606. Reaction included due to bidirectional BLAST with S. cerevisiae gene, added by getModelFromHomology
- H+ + 3-oxopalmitoyl-CoA + NADPH → NADP(+) + (S)-3-hydroxypalmitoyl-CoA in the endoplasmic reticulum membrane. B-ketoacyl-CoA reductase ((S)-3-hydroxypalmitoyl-CoA) (EC 1.1.1.330), encoded by YALI0A06787g. PMID 22345606. Reaction included due to orthology and bidirectional BLAST with S. cerevisiae gene, added by getModelFromHomology
- (S)-3-hydroxypalmitoyl-CoA ⇌ H2O + trans-hexadec-2-enoyl-CoA in the endoplasmic reticulum membrane. B-hydroxyacyl-CoA dehydratase (trans-hexadec-2-enoyl-CoA) (EC 4.2.1.134), encoded by YALI0F11935g. PMID 22345606. Reaction included due to orthology with S. cerevisiae gene, added by getModelFromHomology
- H+ + NADPH + trans-hexadec-2-enoyl-CoA → palmitoyl-CoA + NADP(+) in the endoplasmic reticulum membrane. trans-2-enoyl-CoA reductase (n-C16:0CoA) (EC 1.3.1.93), encoded by YALI0A04983g. PMID 22345606. Reaction included due to orthology with S. cerevisiae gene, added by getModelFromHomology
- malonyl-CoA + H+ + palmitoyl-CoA → CO2 + CoA + 3-oxooctadecanoyl-CoA in the endoplasmic reticulum membrane. elongase II (3-oxooctadecanoyl-CoA) (EC 2.3.1.199), encoded by YALI0B20196g. PMID 22345606. Reaction included due to bidirectional BLAST with S. cerevisiae gene, added by getModelFromHomology
- H+ + 3-oxooctadecanoyl-CoA + NADPH → NADP(+) + 3-hydroxyoctadecanoyl-CoA in the endoplasmic reticulum membrane. B-ketoacyl-CoA reductase (3-hydroxyoctadecanoyl-CoA) (EC 1.1.1.330), encoded by YALI0A06787g. PMID 22345606. Reaction included due to orthology and bidirectional BLAST with S. cerevisiae gene, added by getModelFromHomology
- 3-hydroxyoctadecanoyl-CoA ⇌ H2O + trans-octadec-2-enoyl-CoA in the endoplasmic reticulum membrane. B-hydroxyacyl-CoA dehydratase (trans-octadec-2-enoyl-CoA) (EC 4.2.1.134), encoded by YALI0F11935g. PMID 22345606. Reaction included due to orthology with S. cerevisiae gene, added by getModelFromHomology
- H+ + NADPH + trans-octadec-2-enoyl-CoA → stearoyl-CoA + NADP(+) in the endoplasmic reticulum membrane. trans-2-enoyl-CoA reductase (n-C18:0CoA) (EC 1.3.1.93), encoded by YALI0A04983g. PMID 22345606. Reaction included due to orthology with S. cerevisiae gene, added by getModelFromHomology
- malonyl-CoA + H+ + stearoyl-CoA → CO2 + CoA + 3-oxoicosanoyl-CoA in the endoplasmic reticulum membrane. elongase II or III (3-oxoicosanoyl-CoA) (EC 2.3.1.199), encoded by YALI0B20196g. PMID 22345606. Reaction included due to orthology and bidirectional BLAST with S. cerevisiae gene, added by getModelFromHomology
- H+ + 3-oxoicosanoyl-CoA + NADPH → NADP(+) + 3-hydroxyicosanoyl-CoA in the endoplasmic reticulum membrane. B-ketoacyl-CoA reductase (3-hydroxyicosanoyl-CoA) (EC 1.1.1.330), encoded by YALI0A06787g. PMID 22345606. Reaction included due to orthology and bidirectional BLAST with S. cerevisiae gene, added by getModelFromHomology
- 3-hydroxyicosanoyl-CoA ⇌ H2O + trans-icos-2-enoyl-CoA in the endoplasmic reticulum membrane. B-hydroxyacyl-CoA dehydratase (trans-icos-2-enoyl-CoA) (EC 4.2.1.134), encoded by YALI0F11935g. PMID 22345606. Reaction included due to orthology with S. cerevisiae gene, added by getModelFromHomology
- H+ + NADPH + trans-icos-2-enoyl-CoA → icosanoyl-CoA + NADP(+) in the endoplasmic reticulum membrane. trans-2-enoyl-CoA reductase (n-C20:0CoA) (EC 1.3.1.93), encoded by YALI0A04983g. PMID 22345606. Reaction included due to orthology with S. cerevisiae gene, added by getModelFromHomology
- malonyl-CoA + H+ + icosanoyl-CoA → CO2 + CoA + 3-oxodocosanoyl-CoA in the endoplasmic reticulum membrane. elongase II or III (3-oxodocosanoyl-CoA) (EC 2.3.1.199), encoded by YALI0B20196g. PMID 22345606. Reaction included due to orthology and bidirectional BLAST with S. cerevisiae gene, added by getModelFromHomology
- H+ + 3-oxodocosanoyl-CoA + NADPH → NADP(+) + 3-hydroxydocosanoyl-CoA in the endoplasmic reticulum membrane. B-ketoacyl-CoA reductase (3-hydroxydocosanoyl-CoA) (EC 1.1.1.330), encoded by YALI0A06787g. PMID 22345606. Reaction included due to orthology and bidirectional BLAST with S. cerevisiae gene, added by getModelFromHomology
- 3-hydroxydocosanoyl-CoA ⇌ H2O + trans-docos-2-enoyl-CoA in the endoplasmic reticulum membrane. B-hydroxyacyl-CoA dehydratase (trans-docos-2-enoyl-CoA) (EC 4.2.1.134), encoded by YALI0F11935g. PMID 22345606. Reaction included due to orthology with S. cerevisiae gene, added by getModelFromHomology
- H+ + NADPH + trans-docos-2-enoyl-CoA → docosanoyl-CoA + NADP(+) in the endoplasmic reticulum membrane. trans-2-enoyl-CoA reductase (n-C22:0CoA) (EC 1.3.1.93), encoded by YALI0A04983g. PMID 22345606. Reaction included due to orthology with S. cerevisiae gene, added by getModelFromHomology
- malonyl-CoA + H+ + docosanoyl-CoA → CO2 + CoA + 3-oxotetracosanoyl-CoA in the endoplasmic reticulum membrane. elongase II or III (3-oxotetracosanoyl-CoA) (EC 2.3.1.199), encoded by YALI0B20196g. PMID 22345606. Reaction included due to orthology and bidirectional BLAST with S. cerevisiae gene, added by getModelFromHomology
- H+ + 3-oxotetracosanoyl-CoA + NADPH → NADP(+) + 3-hydroxytetracosanoyl-CoA in the endoplasmic reticulum membrane. B-ketoacyl-CoA reductase (3-hydroxytetracosanoyl-CoA) (EC 1.1.1.330), encoded by YALI0A06787g. PMID 22345606. Reaction included due to orthology and bidirectional BLAST with S. cerevisiae gene, added by getModelFromHomology
- 3-hydroxytetracosanoyl-CoA ⇌ H2O + trans-tetracos-2-enoyl-CoA in the endoplasmic reticulum membrane. B-hydroxyacyl-CoA dehydratase (trans-tetracos-2-enoyl-CoA) (EC 4.2.1.134), encoded by YALI0F11935g. PMID 22345606. Reaction included due to orthology with S. cerevisiae gene, added by getModelFromHomology
- H+ + NADPH + trans-tetracos-2-enoyl-CoA → tetracosanoyl-CoA + NADP(+) in the endoplasmic reticulum membrane. trans-2-enoyl-CoA reductase (n-C24:0CoA) (EC 1.3.1.93), encoded by YALI0A04983g. PMID 22345606. Reaction included due to orthology with S. cerevisiae gene, added by getModelFromHomology
- malonyl-CoA + H+ + tetracosanoyl-CoA → CO2 + CoA + 3-oxohexacosanoyl-CoA in the endoplasmic reticulum membrane. elongase III (3-oxohexacosanoyl-CoA) (EC 2.3.1.199), encoded by YALI0B20196g. PMID 22345606. Reaction included due to orthology and bidirectional BLAST with S. cerevisiae gene, added by getModelFromHomology
- H+ + 3-oxohexacosanoyl-CoA + NADPH → NADP(+) + (S)-3-hydroxyhexacosanoyl-CoA in the endoplasmic reticulum membrane. B-ketoacyl-CoA reductase ((S)-3-hydroxyhexacosanoyl-CoA) (EC 1.1.1.330), encoded by YALI0A06787g. PMID 22345606. Reaction included due to orthology and bidirectional BLAST with S. cerevisiae gene, added by getModelFromHomology
- (S)-3-hydroxyhexacosanoyl-CoA ⇌ H2O + trans-hexacos-2-enoyl-CoA in the endoplasmic reticulum membrane. B-hydroxyacyl-CoA dehydratase (trans-hexacos-2-enoyl-CoA) (EC 4.2.1.134), encoded by YALI0F11935g. PMID 22345606. Reaction included due to orthology with S. cerevisiae gene, added by getModelFromHomology
- H+ + NADPH + trans-hexacos-2-enoyl-CoA → NADP(+) + hexacosanoyl-CoA in the endoplasmic reticulum membrane. trans-2-enoyl-CoA reductase (n-C26:0CoA) (EC 1.3.1.93), encoded by YALI0A04983g. PMID 22345606. Reaction included due to orthology with S. cerevisiae gene, added by getModelFromHomology
- H2O + palmitoleoyl-CoA → CoA + H+ + palmitoleate in the peroxisome. peroxisomal acyl-CoA thioesterase (16:1) (EC 3.1.2.2), encoded by YALI0F14729g. PMID 16490786. Reaction included due to orthology with S. cerevisiae gene, added by getModelFromHomology
- H2O + oleoyl-CoA → CoA + H+ + oleate in the peroxisome. peroxisomal acyl-CoA thioesterase (18:1) (EC 3.1.2.2), encoded by YALI0F14729g. PMID 16490786. Reaction included due to orthology with S. cerevisiae gene, added by getModelFromHomology
- oxygen + palmitoleoyl-CoA → hydrogen peroxide + trans-2,cis-9-hexadecadienoyl-CoA in the peroxisome. acyl-CoA oxidase (palmitoleoyl-CoA) (EC 1.3.3.6), encoded by YALI0E32835g or YALI0E06567g or YALI0D24750g or YALI0C23859g or YALI0E27654g or YALI0F10857g. PMID 12697341. POX2, POX4, POX5
- oleoyl-CoA + oxygen → hydrogen peroxide + trans-2,cis-9-octadecadienoyl-CoA in the peroxisome. acyl-CoA oxidase (oleoyl-CoA) (EC 1.3.3.6), encoded by YALI0E32835g or YALI0E06567g or YALI0D24750g or YALI0C23859g or YALI0E27654g or YALI0F10857g. PMID 12697341. POX2, POX4, POX5
- CoA + acetoacetyl-CoA → 2 acetyl-CoA in the peroxisome. acetyl-CoA C-acyltransferase (acetyl-CoA) (EC 2.3.1.16), encoded by YALI0E18568g. PMID 12697341. Reaction included due to orthology and bidirectional BLAST with S. cerevisiae gene, added by getModelFromHomology
- CoA + 3-oxohexanoyl-CoA → acetyl-CoA + butanoyl-CoA in the peroxisome. acetyl-CoA C-acyltransferase (butanoyl-CoA) (EC 2.3.1.16), encoded by YALI0E18568g. PMID 12697341. Reaction included due to orthology and bidirectional BLAST with S. cerevisiae gene, added by getModelFromHomology
- H2O + butanoyl-CoA → CoA + H+ + butyrate in the peroxisome. peroxisomal acyl-CoA thioesterase (4:0) (EC 3.1.2.2), encoded by YALI0F14729g. PMID 16490786. Reaction included due to orthology with S. cerevisiae gene, added by getModelFromHomology
- oxygen + butanoyl-CoA → hydrogen peroxide + trans-but-2-enoyl-CoA in the peroxisome. acyl-CoA oxidase (butanoyl-CoA) (EC 1.3.3.6), encoded by YALI0D24750g or YALI0D27654g or YALI0C23859g. PMID 12697341. POX3, POX4, POX5
- CoA + 3-oxooctanoyl-CoA → acetyl-CoA + hexanoyl-CoA in the peroxisome. acetyl-CoA C-acyltransferase (hexanoyl-CoA) (EC 2.3.1.16), encoded by YALI0E18568g. PMID 12697341. Reaction included due to orthology and bidirectional BLAST with S. cerevisiae gene, added by getModelFromHomology
- H2O + hexanoyl-CoA → CoA + H+ + hexanoate in the peroxisome. peroxisomal acyl-CoA thioesterase (6:0) (EC 3.1.2.2), encoded by YALI0F14729g. PMID 16490786. Reaction included due to orthology with S. cerevisiae gene, added by getModelFromHomology
- oxygen + hexanoyl-CoA → hydrogen peroxide + trans-hex-2-enoyl-CoA in the peroxisome. acyl-CoA oxidase (hexanoyl-CoA) (EC 1.3.3.6), encoded by YALI0D24750g or YALI0D27654g or YALI0C23859g. PMID 12697341. POX3, POX4, POX5
- CoA + 3-oxoicosanoyl-CoA → acetyl-CoA + stearoyl-CoA in the peroxisome. acetyl-CoA C-acyltransferase (stearoyl-CoA) (EC 2.3.1.16), encoded by YALI0E18568g. PMID 12697341. Reaction included due to orthology and bidirectional BLAST with S. cerevisiae gene, added by getModelFromHomology
- oxygen + stearoyl-CoA → hydrogen peroxide + trans-octadec-2-enoyl-CoA in the peroxisome. acyl-CoA oxidase (octadecanoyl-CoA) (EC 1.3.3.6), encoded by YALI0D24750g.
- H2O + stearoyl-CoA → CoA + H+ + stearate in the peroxisome. peroxisomal acyl-CoA thioesterase (EC 3.1.2.2), encoded by YALI0F14729g. PMID 10092594. Reaction included due to orthology with S. cerevisiae gene, added by getModelFromHomology
- CoA + 3-oxodocosanoyl-CoA → acetyl-CoA + icosanoyl-CoA in the peroxisome. acetyl-CoA C-acyltransferase (icosanoyl-CoA) (EC 2.3.1.16), encoded by YALI0E18568g. PMID 12697341. Reaction included due to orthology and bidirectional BLAST with S. cerevisiae gene, added by getModelFromHomology
- oxygen + icosanoyl-CoA → hydrogen peroxide + trans-icos-2-enoyl-CoA in the peroxisome. acyl-CoA oxidase (icosanoyl-CoA) (EC 1.3.3.6), encoded by YALI0E32835g or YALI0E06567g or YALI0D24750g or YALI0C23859g or YALI0E27654g or YALI0F10857g. PMID 12697341. POX2, POX4, POX5
- CoA + 3-oxotetracosanoyl-CoA → acetyl-CoA + docosanoyl-CoA in the peroxisome. acetyl-CoA C-acyltransferase (docosanoyl-CoA) (EC 2.3.1.16), encoded by YALI0E18568g. PMID 12697341. Reaction included due to orthology and bidirectional BLAST with S. cerevisiae gene, added by getModelFromHomology
- oxygen + docosanoyl-CoA → hydrogen peroxide + trans-docos-2-enoyl-CoA in the peroxisome. acyl-CoA oxidase (docosanoyl-CoA) (EC 1.3.3.6), encoded by YALI0E32835g or YALI0E06567g or YALI0D24750g or YALI0C23859g or YALI0E27654g or YALI0F10857g. PMID 12697341. POX2, POX4, POX5
- CoA + 3-oxo-cis-hexadec-9-enoyl-CoA → acetyl-CoA + cis-tetradec-7-enoyl-CoA in the peroxisome. acetyl-CoA C-acyltransferase (cis-tetradec-7-enoyl-CoA) (EC 2.3.1.16), encoded by YALI0E18568g. PMID 12697341. Reaction included due to orthology and bidirectional BLAST with S. cerevisiae gene, added by getModelFromHomology
- oxygen + cis-tetradec-7-enoyl-CoA → hydrogen peroxide + trans-2,cis-7-tetradecadienoyl-CoA in the peroxisome. acyl-CoA oxidase (cis-tetradec-7-enoyl-CoA) (EC 1.3.3.6), encoded by YALI0E32835g or YALI0E06567g or YALI0D24750g or YALI0C23859g or YALI0E27654g or YALI0F10857g. PMID 12697341. POX2, POX4, POX5
- CoA + 3-oxo-cis-tetradec-7-enoyl-CoA → acetyl-CoA + cis-dodec-5-enoyl-CoA in the peroxisome. acetyl-CoA C-acyltransferase (cis-dodec-5-enoyl-CoA) (EC 2.3.1.16), encoded by YALI0E18568g. PMID 12697341. Reaction included due to orthology and bidirectional BLAST with S. cerevisiae gene, added by getModelFromHomology
- oxygen + cis-dodec-5-enoyl-CoA → hydrogen peroxide + trans-2,cis-5-dodecadienoyl-CoA in the peroxisome. acyl-CoA oxidase (cis-dodec-5-enoyl-CoA) (EC 1.3.3.6), encoded by YALI0E32835g or YALI0E06567g or YALI0D24750g or YALI0C23859g or YALI0E27654g or YALI0F10857g. PMID 12697341. POX2, POX4, POX5
- CoA + 3-oxo-cis-dodec-5-enoyl-CoA → acetyl-CoA + cis-dec-3-enoyl-CoA in the peroxisome. acetyl-CoA C-acyltransferase (cis-dec-3-enoyl-CoA) (EC 2.3.1.16), encoded by YALI0E18568g. PMID 12697341. Reaction included due to orthology and bidirectional BLAST with S. cerevisiae gene, added by getModelFromHomology
- CoA + 3-oxo-cis-octadec-9-enoyl-CoA → acetyl-CoA + cis-hexadec-7-enoyl-CoA in the peroxisome. acetyl-CoA C-acyltransferase (cis-hexadec-7-enoyl-CoA) (EC 2.3.1.16), encoded by YALI0E18568g. PMID 12697341. Reaction included due to orthology and bidirectional BLAST with S. cerevisiae gene, added by getModelFromHomology
- oxygen + cis-hexadec-7-enoyl-CoA → hydrogen peroxide + trans-2,cis-7-hexadecadienoyl-CoA in the peroxisome. acyl-CoA oxidase (cis-hexadec-7-enoyl-CoA) (EC 1.3.3.6), encoded by YALI0E32835g or YALI0E06567g or YALI0D24750g or YALI0C23859g or YALI0E27654g or YALI0F10857g. PMID 12697341. POX2, POX4, POX5
- CoA + 3-oxo-cis-hexadec-7-enoyl-CoA → acetyl-CoA + cis-tetradec-5-enoyl-CoA in the peroxisome. acetyl-CoA C-acyltransferase (cis-tetradec-5-enoyl-CoA) (EC 2.3.1.16), encoded by YALI0E18568g. PMID 12697341. Reaction included due to orthology and bidirectional BLAST with S. cerevisiae gene, added by getModelFromHomology
- oxygen + cis-tetradec-5-enoyl-CoA → hydrogen peroxide + trans-2,cis-5-tetradecadienoyl-CoA in the peroxisome. acyl-CoA oxidase (cis-tetradec-5-enoyl-CoA) (EC 1.3.3.6), encoded by YALI0E32835g or YALI0E06567g or YALI0D24750g or YALI0C23859g or YALI0E27654g or YALI0F10857g. PMID 12697341. POX2, POX4, POX5
- CoA + 3-oxo-cis-tetradec-5-enoyl-CoA → acetyl-CoA + cis-dodec-3-enoyl-CoA in the peroxisome. acetyl-CoA C-acyltransferase (cis-dodec-3-enoyl-CoA) (EC 2.3.1.16), encoded by YALI0E18568g. PMID 12697341. Reaction included due to orthology and bidirectional BLAST with S. cerevisiae gene, added by getModelFromHomology
- raffinose → D-fructose + melibiose in the extracellular. raffinose invertase (EC 5.3.1.16), encoded by YALI0F05192g. PMID 4967422. Reaction included due to orthology and bidirectional BLAST with S. cerevisiae gene, added by getModelFromHomology
- CTP + diglyceride → H+ + CDP + phosphatidate in the endoplasmic reticulum membrane. DAG kinase (EC 2.7.1.174), encoded by YALI0F19052g. PMID 22345606. Reaction included due to bidirectional BLAST with S. cerevisiae gene, collapsed lipid metabolism
- H2O + 1,2-diacylglycerol 3-diphosphate → phosphate + H+ + phosphatidate in the vacuolar membrane. DGPP phosphatase (EC 3.1.3.4, 3.1.3.81), encoded by YALI0B14531g. PMID 22345606. Reaction included due to bidirectional BLAST with S. cerevisiae gene, collapsed lipid metabolism
- H2O + 1-acyl-sn-glycerol 3-phosphate → phosphate + 1-monoglyceride in the vacuolar membrane. lysoPA phosphatase, vacuolar membrane (EC 3.1.3.4, 3.1.3.81), encoded by YALI0B14531g. PMID 22345606. Reaction included due to bidirectional BLAST with S. cerevisiae gene, collapsed lipid metabolism
- H2O + phosphatidylcholine → H+ + fatty acid + 1-acylglycerophosphocholine in the lipid particle. PC phospholipase A2, lipid particle (EC 3.1.1.3), encoded by YALI0F10010g. PMID 22345606. Reaction included due to bidirectional BLAST with S. cerevisiae gene, collapsed lipid metabolism
- H2O + phosphatidylethanolamine → H+ + fatty acid + 1-acylglycerophosphoethanolamine in the lipid particle. PE phospholipase A2, lipid particle (EC 3.1.1.3), encoded by YALI0F10010g. PMID 22345606. Reaction included due to bidirectional BLAST with S. cerevisiae gene, collapsed lipid metabolism
- ATP + H2O + L-aspartate + L-glutamine → AMP + diphosphate + H+ + L-asparagine + L-glutamate in the cytoplasm. asparagine synthase (glutamine-hydrolysing) (EC 6.3.5.4), encoded by YALI0A13387g. PMID 9881155. Reaction included due to orthology and bidirectional BLAST with S. cerevisiae gene, added by getModelFromHomology
- H2O + L-asparagine ⇌ ammonium + L-aspartate in the cytoplasm. L-asparaginase (EC 3.5.1.1), no gene assigned. PMID 8026756. Added via addRxnsGenesMets()
- ATP + L-aspartate → 4-phospho-L-aspartate + ADP in the cytoplasm. aspartate kinase (EC 2.7.2.4), encoded by YALI0D11704g. PMID 9315655. Reaction included due to orthology and bidirectional BLAST with S. cerevisiae gene, added by getModelFromHomology
- 4-phospho-L-aspartate + H+ + NADPH → L-aspartate 4-semialdehyde + NADP(+) + phosphate in the cytoplasm. aspartate-semialdehyde dehydrogenase (EC 1.2.1.11), encoded by YALI0D13596g. PMID 2570346. Reaction included due to orthology and bidirectional BLAST with S. cerevisiae gene, added by getModelFromHomology
- H+ + L-aspartate 4-semialdehyde + NADH → L-homoserine + NAD in the cytoplasm. homoserine dehydrogenase (NADH) (EC 1.1.1.3), encoded by YALI0D01089g. PMID 8500624, 11341914. Reaction included due to orthology and bidirectional BLAST with S. cerevisiae gene, added by getModelFromHomology
- ATP + L-homoserine → ADP + H+ + O-phospho-L-homoserine in the cytoplasm. homoserine kinase (EC 2.7.1.39), encoded by YALI0F13453g. PMID 8973190. Reaction included due to orthology and bidirectional BLAST with S. cerevisiae gene, added by getModelFromHomology
- H2O + O-phospho-L-homoserine → L-threonine + phosphate in the cytoplasm. threonine synthase (EC 4.2.3.1), encoded by YALI0F23221g. PMID 8082795. Reaction included due to bidirectional BLAST with S. cerevisiae gene, added by getModelFromHomology
- L-threonine → 2-oxobutanoate + ammonium in the cytoplasm. L-threonine deaminase (EC 4.3.1.17, 4.3.1.19), encoded by YALI0E10307g. PMID 1628804. Reaction included due to bidirectional BLAST with S. cerevisiae gene, added by getModelFromHomology
- L-threonine → acetaldehyde + L-glycine in the cytoplasm. threonine aldolase (EC 4.1.2.48), encoded by YALI0A21417g. PMID 9151955. Reaction included due to orthology and bidirectional BLAST with S. cerevisiae gene, added by getModelFromHomology
- H+ + L-aspartate 4-semialdehyde + NADPH → L-homoserine + NADP(+) in the cytoplasm. homoserine dehydrogenase (NADP) (EC 1.1.1.3), encoded by YALI0D01089g. PMID 8500624. Reaction included due to orthology and bidirectional BLAST with S. cerevisiae gene, added by getModelFromHomology
- FAD + glycerol 3-phosphate → dihydroxyacetone phosphate + FADH2 in the mitochondrion. glycerol-3-phosphate dehydrogenase (fad) (EC 1.1.5.3), encoded by YALI0B13970g. Reaction included due to orthology and bidirectional BLAST with S. cerevisiae gene, added by getModelFromHomology
- dihydroxyacetone phosphate + H+ + NADH → glycerol 3-phosphate + NAD in the mitochondrion. glycerol-3-phosphate dehydrogenase (NAD) (EC 1.1.1.8), encoded by YALI0B02948g. Reaction included due to orthology and bidirectional BLAST with S. cerevisiae gene, added by getModelFromHomology